One subsystem of SRR9220528.asm1 (Gibbons-Lab/2021_microbiome_course_data), a genome-scale metabolic model of an organism or community that the file does not name: 4 reactions and 1 gene.
The model file names no subsystems; reactions are grouped by the subsystem or pathway that their identifiers have in BiGG, VMH, KEGG or MetaCyc, so a group may be only a fragment of its pathway.

- Betaine aldehyde + H2O + NADP+ => Glycine betaine + 2 H+ + NADPH in the cytosol. Betaine-aldehyde dehydrogenase (EC 1.2.1.8), encoded by k141_17_96.
- Glycine betaine + H2O + O2 => N,N-Dimethylglycine + Formaldehyde + Hydrogen peroxide in the cytosol. Glycine betaine demethylase, no gene assigned.
- N,N-Dimethylglycine + H2O + NAD+ <=> Formaldehyde + H+ + NADH + Sarcosine in the cytosol. Dimethylglycine dehydrogenase, no gene assigned.
- Gamma-glutamyl-gamma-butyraldehyde + H2O + NAD+ <=> Gamma-glutamyl-gamma aminobutyric acid + 2 H+ + NADH in the cytosol. Gamma glutamyl gamma aminobutyric acid dehydrogenase, no gene assigned.

Subsystem: Alternate Carbon and Nitrogen source, Amines and Polyamines Metabolism